A KEGG organism pathway
Organism: Streptococcus agalactiae SA20 (Prokaryotes > Bacteria > Bacilli > Streptococcus)
Derived from the reference map by orthology, which does not show that the pathway is active here.

Genes
  SaSA20_1458: hypothetical protein [K02342; EC 2.7.7.7]
  dnaE (SaSA20_0788): DNA-directed DNA polymerase [K02337; EC 2.7.7.7]
  polC (SaSA20_1566): DNA polymerase III PolC-type [K03763; EC 2.7.7.7]
  dnaX (SaSA20_0702): DNA polymerase III, subunit gamma and tau [K02343; EC 2.7.7.7]
  SaSA20_1294: DNA polymerase III subunit delta [K02341; EC 2.7.7.7]
  SaSA20_0661: DNA polymerase III subunit delta [K02340; EC 2.7.7.7]
  dnaN (SaSA20_0002): DNA polymerase III subunit beta [K02338; EC 2.7.7.7]
  dnaC (SaSA20_1736): Replicative DNA helicase [K02314; EC 5.6.2.3]
  dnaG (SaSA20_1169): DNA primase [K02316; EC 2.7.7.101]
  SaSA20_0176: Single-stranded DNA-binding protein [K03111]
  ssb1 (SaSA20_1421): Single-stranded DNA-binding protein 1 [K03111]
  rnhB (SaSA20_0857): Ribonuclease HII [K03470; EC 3.1.26.4]
  rnhC (SaSA20_1430): Ribonuclease HIII [K03471; EC 3.1.26.4]
  polA (SaSA20_0356): DNA polymerase [K02335; EC 2.7.7.7]
  ligA (SaSA20_0725): DNA ligase [K01972; EC 6.5.1.2]

Name of this pathway: DNA replication - Streptococcus agalactiae SA20
KEGG pathway sags03030
Class: Genetic Information Processing > Replication and repair

A complex network of interacting proteins and enzymes is required for DNA replication. Generally, DNA replication follows a multistep enzymatic pathway. At the DNA replication fork, a DNA helicase (DnaB or MCM complex) precedes the DNA synthetic machinery and unwinds the duplex parental DNA in cooperation with the SSB or RPA. On the leading strand, replication occurs continuously in a 5 to 3 direction, whereas on the lagging strand, DNA replication occurs discontinuously by synthesis and joining of short Okazaki fragments. In prokaryotes, the leading strand replication apparatus consists of a DNA polymerase (pol III core), a sliding clamp (beta), and a clamp loader (gamma delta complex). The DNA primase (DnaG) is needed to form RNA primers. Normally, during replication of the lagging-strand DNA template, an RNA primer is removed either by an RNase H or by the 5 to 3 exonuclease activity of DNA pol I, and the DNA ligase joins the Okazaki fragments. In eukaryotes, three DNA polymerases (alpha, delta, and epsilon) have been identified. DNA primase forms a permanent complex with DNA polymerase alpha. PCNA and RFC function as a clamp and a clamp loader. FEN 1 and RNase H1 remove the RNA from the Okazaki fragments and DNA ligase I joins the DNA.
